A KEGG organism pathway
Organism: Chlamydia trachomatis IU824 (Prokaryotes > Bacteria > Chlamydiota > Chlamydia)
The steps and any description are KEGG's general ones. This genome's genes are matched to them by orthology.

## Genes
  murC (BN197_7721): UDP-N-acetylmuramate--alanine ligase [K01921; EC 6.3.2.4]
  murF (BN197_7661): UDP-N-acetylmuramoyl-tripeptide--D-alanyl-D-ala nine ligase [K01929; EC 6.3.2.10]
  mraY (BN197_7671): phospho-N-acetylmuramoyl-pentapeptide-transfera se [K01000; EC 2.7.8.13]
  murG (BN197_7711): UDP-N-acetylglucosamine--N-acetylmuramyl-(penta peptide) pyrophosphoryl-undecaprenol N-acetylglucosamine transferase [K02563; EC 2.4.1.227]

Name of this pathway: Vancomycin resistance - Chlamydia trachomatis IU824
KEGG pathway ctri01502
Class: Human Diseases > Drug resistance: antimicrobial
